One subsystem of iAM_Vc960 (alyamahmoud/coinfection_modeling), a genome-scale metabolic model of Vibrio cholerae O1 biovar El Tor str. N16961: 31 reactions and 21 genes.
The model file names no subsystems; reactions are grouped by the subsystem or pathway that their identifiers have in BiGG, VMH, KEGG or MetaCyc, so a group may be only a fragment of its pathway.

1. L-alanyl-gamma-L-glutamate peptidase, EC 3.4.13.18
   L-alanine-L-glutamate + H2O → L-Alanine + L-Glutamate  (cytosol)
   Genes: VC2279

2. murein D,D-endopeptidase (murein3px4p) (periplasm)
   H2O + two disacharide linked murein units, tripeptide crosslinked tetrapeptide (A2pm->D-ala) (middle of chain) → two linked disacharide tetrapeptide and tripeptide murein units (uncrosslinked, middle of chain)  (periplasm)
   Genes: VC0632 or VCA0870

3. murein lytic transglycosylase (murein4p3p) (periplasm)
   two linked disacharide tetrapeptide and tripeptide murein units (uncrosslinked, middle of chain) → N-Acetyl-D-glucosamine(anhydrous)N-Acetylmuramyl-tripeptide + N-Acetyl-D-glucosamine(anhydrous)N-Acetylmuramyl-tetrapeptide  (periplasm)
   Genes: VC0866 or VC0450 or VC0700 or VC2312 or VC1956

4. N-Acetyl-D-glucosamine(anhydrous)N-Acetylmuramyl-tripeptide amidase (periplasm)
   N-Acetyl-D-glucosamine(anhydrous)N-Acetylmuramyl-tripeptide + H2O → L-alanine-D-glutamate-meso-2,6-diaminoheptanedioate + N-Acetyl-D-glucosamine(anhydrous)N-Acetylmuramic acid  (periplasm)
   Genes: VC0344 or VC0344 or VC0344

5. tripeptide (LalaDgluMdap) transport via ABC system (periplasm)
   ATP [cytosol] + H2O [cytosol] + L-alanine-D-glutamate-meso-2,6-diaminoheptanedioate [periplasm] → L-alanine-D-glutamate-meso-2,6-diaminoheptanedioate [cytosol] + ADP [cytosol] + H+ [cytosol] + Phosphate [cytosol]
   Genes: VC1091 and VC1092 and VC1093 and (VC1094 or VCA0977) and (VC1095 or VCA0977)

6. UDP-N-acetylmuramate:L-alanyl-gamma-D-glutamyl-meso-diaminopimelate ligase
   L-alanine-D-glutamate-meso-2,6-diaminoheptanedioate + ATP + UDP-N-acetylmuramate → ADP + H+ + Phosphate + UDP-N-acetylmuramoyl-L-alanyl-D-gamma-glutamyl-meso-2,6-diaminopimelate  (cytosol)
   Genes: VC2542

7. GlcNAc-anhMurNAc transport in via proton symport (periplasm)
   N-Acetyl-D-glucosamine(anhydrous)N-Acetylmuramic acid [periplasm] + H+ [periplasm] → N-Acetyl-D-glucosamine(anhydrous)N-Acetylmuramic acid [cytosol] + H+ [cytosol]
   Genes: VC2300

8. N-Acetyl-D-glucosamine(anhydrous)N-Acetylmuramyl beta -1,4-N-acetylglucosaminidase
   N-Acetyl-D-glucosamine(anhydrous)N-Acetylmuramic acid + H2O → N-Acetyl-D-glucosamine + 1,6-anhydrous-N-Acetylmuramate  (cytosol)
   Genes: VC0692

9. N-acetylglucosamine kinase, EC 2.7.1.59
   N-Acetyl-D-glucosamine + ATP → N-Acetyl-D-glucosamine 6-phosphate + ADP + H+  (cytosol)
   Genes: VC1532

10. 1,6-anhydrous-N-Acetylmuramate kinase
   1,6-anhydrous-N-Acetylmuramate + ATP + H2O → N-acetylmuramate 6-phosphate + ADP + H+  (cytosol)
   Genes: VC0691

11. GlcNAc-anhMurNAc tripeptide transport in via proton symport (periplasm)
   N-Acetyl-D-glucosamine(anhydrous)N-Acetylmuramyl-tripeptide [periplasm] + H+ [periplasm] → N-Acetyl-D-glucosamine(anhydrous)N-Acetylmuramyl-tripeptide [cytosol] + H+ [cytosol]
   Genes: VC2300

12. N-Acetyl-D-glucosamine(anhydrous)N-Acetylmuramyl-tripeptide amidase
   N-Acetyl-D-glucosamine(anhydrous)N-Acetylmuramyl-tripeptide + H2O → L-alanine-D-glutamate-meso-2,6-diaminoheptanedioate + N-Acetyl-D-glucosamine(anhydrous)N-Acetylmuramic acid  (cytosol)
   Genes: VC2421

13. N-Acetyl-D-glucosamine(anhydrous)N-Acetylmuramyl-tripeptide beta -1,4-N-acetylglucosaminidase
   N-Acetyl-D-glucosamine(anhydrous)N-Acetylmuramyl-tripeptide + H2O → N-Acetyl-D-glucosamine + 1,6-anhydrous-N-Acetylmuramyl-tripeptide  (cytosol)
   Genes: VC0692

14. anhydrous-N-Acetylmuramyl-tripeptide amidase
   1,6-anhydrous-N-Acetylmuramyl-tripeptide + H2O → L-alanine-D-glutamate-meso-2,6-diaminoheptanedioate + 1,6-anhydrous-N-Acetylmuramate  (cytosol)
   Genes: VC2421

15. N-Acetyl-D-glucosamine(anhydrous)N-Acetylmuramyl-tetrapeptide amidase (periplasm)
   N-Acetyl-D-glucosamine(anhydrous)N-Acetylmuramyl-tetrapeptide + H2O → L-alanine-D-glutamate-meso-2,6-diaminoheptanedioate-D-alanine + N-Acetyl-D-glucosamine(anhydrous)N-Acetylmuramic acid  (periplasm)
   Genes: VC0344 or VC0344 or VC0344

16. tetrapeptide L,D-carboxypeptidase (periplasm)
   L-alanine-D-glutamate-meso-2,6-diaminoheptanedioate-D-alanine + H2O → L-alanine-D-glutamate-meso-2,6-diaminoheptanedioate + D-Alanine  (periplasm)

17. tetrapeptide (LalaDgluMdapDala) transport via ABC system (periplasm)
   ATP [cytosol] + H2O [cytosol] + L-alanine-D-glutamate-meso-2,6-diaminoheptanedioate-D-alanine [periplasm] → L-alanine-D-glutamate-meso-2,6-diaminoheptanedioate-D-alanine [cytosol] + ADP [cytosol] + H+ [cytosol] + Phosphate [cytosol]
   Genes: VC1091 and VC1092 and VC1093 and (VC1094 or VCA0977) and (VC1095 or VCA0977)

18. UDP-N-acetylmuramate:L-alanyl-gamma-D-glutamyl-meso-diaminopimelate-D-alanine ligase
   L-alanine-D-glutamate-meso-2,6-diaminoheptanedioate-D-alanine + ATP + UDP-N-acetylmuramate → ADP + H+ + Phosphate + UDP-N-acetylmuramoyl-L-alanyl-D-gamma-glutamyl-meso-2,6-diaminopimelate-D-alanine  (cytosol)
   Genes: VC2542

19. N-Acetyl-D-glucosamine(anhydrous)N-Acetylmuramyl-tetrapeptide L,D-carboxypeptidase (periplasmic)
   N-Acetyl-D-glucosamine(anhydrous)N-Acetylmuramyl-tetrapeptide + H2O → D-Alanine + N-Acetyl-D-glucosamine(anhydrous)N-Acetylmuramyl-tripeptide  (periplasm)

20. GlcNAc-anhMurNAc tetrapeptide transport in via proton symport (periplasm)
   N-Acetyl-D-glucosamine(anhydrous)N-Acetylmuramyl-tetrapeptide [periplasm] + H+ [periplasm] → N-Acetyl-D-glucosamine(anhydrous)N-Acetylmuramyl-tetrapeptide [cytosol] + H+ [cytosol]
   Genes: VC2300

21. N-Acetyl-D-glucosamine(anhydrous)N-Acetylmuramyl-tetrapeptide amidase
   N-Acetyl-D-glucosamine(anhydrous)N-Acetylmuramyl-tetrapeptide + H2O → L-alanine-D-glutamate-meso-2,6-diaminoheptanedioate-D-alanine + N-Acetyl-D-glucosamine(anhydrous)N-Acetylmuramic acid  (cytosol)
   Genes: VC2421

22. N-Acetyl-D-glucosamine(anhydrous)N-Acetylmuramyl-tetrapeptide beta -1,4-N-acetylglucosaminidase
   N-Acetyl-D-glucosamine(anhydrous)N-Acetylmuramyl-tetrapeptide + H2O → N-Acetyl-D-glucosamine + 1,6-anhydrous-N-Acetylmuramyl-tetrapeptide  (cytosol)
   Genes: VC0692

23. anhydrous-N-Acetylmuramyl-tetrapeptide amidase
   1,6-anhydrous-N-Acetylmuramyl-tetrapeptide + H2O → L-alanine-D-glutamate-meso-2,6-diaminoheptanedioate-D-alanine + 1,6-anhydrous-N-Acetylmuramate  (cytosol)
   Genes: VC2421

24. murein D,D-endopeptidase (murein5px4p) (periplasm)
   H2O + two disacharide linked murein units, pentapeptide crosslinked tetrapeptide (A2pm->D-ala) (middle of chain) → two linked disacharide pentapeptide and tetrapeptide murein units (uncrosslinked, middle of chain)  (periplasm)
   Genes: VC0632 or VCA0870

25. murein D,D-endopeptidase (murein4px4px4p) (periplasm)
   H2O + three disacharide linked murein units (tetrapeptide crosslinked tetrapeptide (A2pm->D-ala) & tetrapeptide corsslinked tetrapeptide (A2pm->D-ala)) (middle of chain) → three disacharide linked murein units (tetrapeptide crosslinked tetrapeptide (A2pm->D-ala), one uncrosslinked tetrapaptide) (middle of chain)  (periplasm)
   Genes: VC0632 or VCA0870

26. murein lytic transglycosylase (murein4px4p4p) (periplasm)
   three disacharide linked murein units (tetrapeptide crosslinked tetrapeptide (A2pm->D-ala), one uncrosslinked tetrapaptide) (middle of chain) → N-Acetyl-D-glucosamine(anhydrous)N-Acetylmuramyl-tetrapeptide + two disacharide linked murein units, tetrapeptide corsslinked tetrapeptide (A2pm->D-ala) (middle of chain)  (periplasm)
   Genes: VC1956 or VC0450 or VC0866 or VC0700 or VC2312

27. murein D,D-endopeptidase (murein4px4p) (periplasm)
   H2O + two disacharide linked murein units, tetrapeptide corsslinked tetrapeptide (A2pm->D-ala) (middle of chain) → two linked disacharide tetrapeptide murein units (uncrosslinked, middle of chain)  (periplasm)
   Genes: VC0632 or VCA0870

28. murein lytic transglycosylase (murein4p4p) (periplasm)
   two linked disacharide tetrapeptide murein units (uncrosslinked, middle of chain) → 2 N-Acetyl-D-glucosamine(anhydrous)N-Acetylmuramyl-tetrapeptide  (periplasm)
   Genes: VC0866 or VC0450 or VC0700 or VC2312 or VC1956

29. murein L,D-endopeptidase (murein3px3p) (periplasm)
   H2O + two disacharide linked murein units, tripeptide crosslinked tripeptide (A2pm->A2pm) (middle of chain) → two linked disacharide tripeptide murein units (uncrosslinked, middle of chain)  (periplasm)

30. murein lytic transglycosylase (murein3p3p) (periplasm)
   two linked disacharide tripeptide murein units (uncrosslinked, middle of chain) → 2 N-Acetyl-D-glucosamine(anhydrous)N-Acetylmuramyl-tripeptide  (periplasm)
   Genes: VC0450 or VC0866 or VC0700 or VC2312 or VC1956

31. murein L,D-endopeptidase (murein5px3p) (periplasm)
   H2O + two disacharide linked murein units, pentapeptide corsslinked tripeptide (A2pm->A2pm) (middle of chain) → two linked disacharide pentapeptide and tripeptide murein units (uncrosslinked, middle of chain)  (periplasm)

Genes: VC1091, VC1092, VC1093, VC1094, VCA0977, VC1095, VC1532, VC2421, VC0344, VC0692, VC2300, VC0691, VC2279, VC0632, VCA0870, VC0866, VC0450, VC0700, VC2312, VC1956, VC2542

Subsystem: Murein Recycling